Methionine Metabolism in an organism or community that the file does not name
Subsystem of SRR9220742.asm1 (Gibbons-Lab/2021_microbiome_course_data), a genome-scale metabolic model of an organism or community that the file does not name. It holds 27 reactions and 16 genes.
The model file names no subsystems; reactions are grouped by the subsystem or pathway that their identifiers have in BiGG, VMH, KEGG or MetaCyc, so a group may be only a fragment of its pathway.

1. Acireductone dioxygenase (ARD_1), EC 1.13.11.54
   1,2-Dihydroxy-5-(methylthio)pent-1-en-3-one + O2 → 4-Methylthio-2-oxobutanoate + Formate + H+  (cytosol)

2. Methionine transaminase (ARAT), EC 2.6.1.5, 2.6.1.57
   4-Methylthio-2-oxobutanoate + L-Glutamate ⇌ 2-Oxoglutarate + H+ + L-Methionine  (cytosol)
   Genes: k141_15_32

3. Methionine adenosyltransferase (METAT), EC 2.5.1.6
   ATP + H2O + L-Methionine → S-Adenosyl-L-methionine + Phosphate + Diphosphate  (cytosol)
   Genes: k141_23_506

4. Cytosine 5 methyltransferase (CYTOM), EC 2.1.1.37
   S-Adenosyl-L-methionine + Cytosine ⇌ 5-Methylcytosine + S-Adenosyl-L-homocysteine + H+  (cytosol)
   Genes: k141_23_201

5. S-adenosylhomocysteine nucleosidase (AHCYSNS), EC 3.2.2.9
   S-Adenosyl-L-homocysteine + H2O → Adenine + S-Ribosyl-L-homocysteine  (cytosol)
   Genes: k141_19_200

6. S-ribosylhomocysteine cleavage enzyme (RHCCE), EC 4.4.1.21
   S-Ribosyl-L-homocysteine → 4,5-dihydroxy-2,3-pentanedione + L-Homocysteine  (cytosol)
   Genes: k141_23_572

7. 4,5-dihydroxy-2,3-pentanedione cyclization (spontaneous) (DHPTDCs2)
   4,5-dihydroxy-2,3-pentanedione → (2R,4S)-2-methyl-2,4-dihydroxydihydrofuran-3-one  (cytosol)
   Genes: none (spontaneous)

8. (2R,4S)-2-methyl-2,3,3,4-tetrahydroxytetrahydrofuran synthesis (spontaneous) (MTHTHFSs)
   H2O + (2R,4S)-2-methyl-2,4-dihydroxydihydrofuran-3-one → (2R,4S)-2-methyl-2,3,3,4-tetrahydroxytetrahydrofuran  (cytosol)
   Genes: none (spontaneous)

9. Cystathionine beta synthase (CYSTS), EC 4.2.1.22
   L-Homocysteine + L-Serine → L-Cystathionine + H2O  (cytosol)
   Genes: k141_23_576

10. Cystathionine g lyase (CYSTGL), EC 4.4.1.1
   L-Cystathionine + H2O → 2-Oxobutanoate + L-Cysteine + Ammonium  (cytosol)
   Genes: k141_19_49 or k141_23_358 or k141_23_575

11. Metb1 (rev) (METB1), EC 2.5.1.48
   O Acetyl L homoserine + L-Cysteine ⇌ Acetate + L-Cystathionine + H+  (cytosol)
   Genes: k141_23_358 or k141_23_575

12. HCYSS2
   Acetate + H+ + L-Homocysteine + Sulfite + Oxidized thioredoxin → O Acetyl L homoserine + Reduced thioredoxin + Thiosulfate  (cytosol)
   Genes: k141_23_444

13. O acetylhomoserine  thiol  lyase (AHSERL), EC 2.5.1.49
   O Acetyl L homoserine + Methanethiol → Acetate + H+ + L-Methionine  (cytosol)
   Genes: k141_23_444 or (k141_19_49 and k141_23_576)

14. Methionine g lyase (METGL), EC 4.4.1.11
   H2O + L-Methionine → 2-Oxobutanoate + Methanethiol + Ammonium  (cytosol)
   Genes: k141_23_444 or k141_23_575

15. MS_1
   L-Homocysteine + 5 Methyltetrahydropteroyltri L glutamate C25H36N8O12 ⇌ Tetrahydropteroyltri L glutamate C24H34N8O12 + L-Methionine  (cytosol)
   Genes: k141_23_51

16. O acetylhomoserine  thiol  lyase (AHSERL2), EC 2.5.1.49
   O Acetyl L homoserine + Hydrogen sulfide → Acetate + H+ + L-Homocysteine  (cytosol)
   Genes: k141_19_49 or k141_23_444 or k141_23_575

17. Homocysteine S-methyltransferase (HCYSMT), EC 2.1.1.10
   S-Adenosyl-L-methionine + L-Homocysteine → S-Adenosyl-L-homocysteine + H+ + L-Methionine  (cytosol)
   Genes: k141_31_167

18. Homocysteine Methyltransferase (HCYSMT2), EC 2.1.1.10
   L-Homocysteine + S-Methyl-L-methionine → H+ + 2 L-Methionine  (cytosol)

19. Methionine synthase (METS), EC 2.1.1.13
   5-Methyltetrahydrofolate + L-Homocysteine → H+ + L-Methionine + 5,6,7,8-Tetrahydrofolate  (cytosol)
   Genes: k141_23_257

20. 5 methyltetrahydropteroyltriglutamate homocysteine S methyltransferase (MHPGLUT), EC 2.1.1.14
   L-Homocysteine + 5 Methyltetrahydropteroyltri L glutamate C25H36N8O12 → Tetrahydropteroyltri L glutamate C24H34N8O12 + L-Methionine  (cytosol)
   Genes: k141_23_257

21. O succinylhomoserine lyase  H2S (SHSL2), EC 2.5.1.-, 2.5.1.48
   Hydrogen sulfide + O-Succinyl-L-homoserine ⇌ L-Homocysteine + Succinate + H+  (cytosol)
   Genes: k141_23_358 or k141_23_575

22. O-succinylhomoserine lyase (H2S) (SHSL2r), EC 2.5.1.-, 2.5.1.48
   Hydrogen sulfide + O-Succinyl-L-homoserine ⇌ H+ + L-Homocysteine + Succinate  (cytosol)
   Genes: k141_23_444 or k141_23_575

23. Cystathionine b-lyase (CYSTL), EC 4.4.1.8
   L-Cystathionine + H2O → L-Homocysteine + Ammonium + Pyruvate  (cytosol)
   Genes: k141_21_53 or k141_23_358 or k141_23_411 or k141_23_575

24. O-succinylhomoserine lyase (L-cysteine) (SHSL1), EC 2.5.1.48
   L-Cysteine + O-Succinyl-L-homoserine → L-Cystathionine + H+ + Succinate  (cytosol)
   Genes: k141_19_49 or k141_23_358 or k141_23_444 or k141_23_575

25. Homoserine O trans acetylase (HSERTA), EC 2.3.1.31
   Acetyl-CoA + L-Homoserine → O Acetyl L homoserine + CoA  (cytosol)
   Genes: k141_23_444 or k141_29_30

26. Homoserine O-succinyltransferase (HSST), EC 2.3.1.46
   L-Homoserine + Succinyl-CoA → CoA + O-Succinyl-L-homoserine  (cytosol)
   Genes: k141_29_30

27. O succinylhomoserine lyase  elimination   reversible (SHSL4r), EC 2.5.1.48, 4.2.99.9
   H2O + O-Succinyl-L-homoserine → 2-Oxobutanoate + H+ + Ammonium + Succinate  (cytosol)
   Genes: k141_23_358 or k141_23_575

Genes: k141_19_200, k141_23_444, k141_19_49, k141_23_576, k141_23_575, k141_15_32, k141_23_358, k141_21_53, k141_23_411, k141_23_201, k141_31_167, k141_29_30, k141_23_506, k141_23_257, k141_23_51, k141_23_572